AGORA2 Lactobacillus ruminis ATCC 27782: Nucleotide salvage pathway
Organism: Lactobacillus ruminis ATCC 27782
4 reactions and 4 genes.
Reactions are grouped by the subsystem they have in other AGORA2 strains.

1. Adenine Phosphoribosyltransferase, EC 2.4.2.7, 2.4.2.8
   Adenine + 5-Phospho-alpha-D-ribose 1-diphosphate -> AMP + Diphosphate  (cytoplasm)
   Genes: LRC_RS05565 or LRC_RS05565 [WP_014073525.1]

2. Guanine Phosphoribosyltransferase, EC 2.4.2.22, 2.4.2.7, 2.4.2.8
   Guanine + 5-Phospho-alpha-D-ribose 1-diphosphate -> GMP + Diphosphate  (cytoplasm)
   Genes: hpt [LRC_RS01875]

3. Hypoxanthine Phosphoribosyltransferase (Hypoxanthine), EC 2.4.2.8
   Hypoxanthine + 5-Phospho-alpha-D-ribose 1-diphosphate -> IMP + Diphosphate  (cytoplasm)
   Genes: hpt [LRC_RS01875]

4. uracil phosphoribosyltransferase, EC 2.4.2.9
   5-Phospho-alpha-D-ribose 1-diphosphate + uracil -> Diphosphate + UMP  (cytoplasm)
   Genes: (upp [LRC_RS07095] or pyrR [LRC_RS04930] or upp [WP_014073779.1]) and pyrR [LRC_RS04930]